AGORA2 Escherichia coli XH140A: Inositol phosphate metabolism
Organism: Escherichia coli XH140A
3 reactions and 1 gene.

- H2O + 1D-myo-inositol 1-phosphate(2-) → myo-inositol + phosphate in the cytosol. Myo-Inositol 1-Phosphatase (EC 3.1.3.25), encoded by IAE_RS18970.
- H2O + 1D-myo-inositol 3-phosphate(2-) → myo-inositol + phosphate in the cytosol. Myo-Inositol 3-Phosphatase (EC 3.1.3.25), encoded by IAE_RS18970.
- H2O + 1D-myo-inositol 4-phosphate(2-) → myo-inositol + phosphate in the cytosol. Myo-Inositol 4-Phosphatase (EC 3.1.3.25), encoded by IAE_RS18970.